Pseudomonas_E_qingdaonensis_S29_bc29_testmultiplegenomes (TheMEMOLab/SalmonMicrobialGenomeAtlas_SMGA): Arginine and proline metabolism
Organism: an organism or community that the file does not name
40 reactions and 87 genes.
The model file names no subsystems; reactions are grouped by the subsystem or pathway that their identifiers have in BiGG, VMH, KEGG or MetaCyc, so a group may be only a fragment of its pathway.

1. urea 1 carboxylate amidohydrolase (R_rxn00002), EC 3.5.1.54
   H2O + 3 H+ + Allophanate -> 2 CO2 + 2 Ammonium  (cytosol)
   Genes: (Pseudomonas_E_qingdaonensis_S29_bc29__testmultiplegenomes.RAST.CDS.3051 or Pseudomonas_E_qingdaonensis_S29_bc29__testmultiplegenomes.RAST.CDS.3052) and Pseudomonas_E_qingdaonensis_S29_bc29__testmultiplegenomes.RAST.CDS.3053

2. L Arginine iminohydrolase (R_rxn00395), EC 3.5.3.6
   H2O + L-Arginine -> Ammonium + L-Citrulline  (cytosol)
   Genes: Pseudomonas_E_qingdaonensis_S29_bc29__testmultiplegenomes.RAST.CDS.3485

3. N acetyl L citrulline amidohydrolase (R_rxn15972), EC 3.5.1.16
   H2O + Naccitr_L <-> Acetate + L-Citrulline  (cytosol)
   Genes: Pseudomonas_E_qingdaonensis_S29_bc29__testmultiplegenomes.RAST.CDS.5159

4. N2 Acetyl L ornithine amidohydrolase (R_rxn00469), EC 3.5.1.14, 3.5.1.16
   H2O + N2-Acetyl-L-ornithine <-> Acetate + Ornithine  (cytosol)
   Genes: Pseudomonas_E_qingdaonensis_S29_bc29__testmultiplegenomes.RAST.CDS.5159

5. L ornithine carboxy lyase putrescine forming (R_rxn00470), EC 4.1.1.17
   H+ + Ornithine -> CO2 + Putrescine  (cytosol)
   Genes: Pseudomonas_E_qingdaonensis_S29_bc29__testmultiplegenomes.RAST.CDS.3592

6. carboxyspermidine NADP plus oxidoreductase (R_rxn15947), EC 1.5.1.-, 1.5.1.43
   H+ + NADPH + Putrescine + L-Aspartate 4-semialdehyde <-> H2O + NADP+ + Carboxyspermidine  (cytosol)
   Genes: Pseudomonas_E_qingdaonensis_S29_bc29__testmultiplegenomes.RAST.CDS.1488 or Pseudomonas_E_qingdaonensis_S29_bc29__testmultiplegenomes.RAST.CDS.1487

7. carboxyspermidine carboxy lyase spermidine forming (R_rxn15949), EC 4.1.1.-, 4.1.1.96
   H+ + Carboxyspermidine -> CO2 + Spermidine  (cytosol)
   Genes: Pseudomonas_E_qingdaonensis_S29_bc29__testmultiplegenomes.RAST.CDS.1486

8. L ornithine ammonia lyase cyclizing L proline forming (R_rxn00471), EC 4.3.1.12
   Ornithine -> Ammonium + L-Proline  (cytosol)
   Genes: Pseudomonas_E_qingdaonensis_S29_bc29__testmultiplegenomes.RAST.CDS.680 or Pseudomonas_E_qingdaonensis_S29_bc29__testmultiplegenomes.RAST.CDS.6005 or Pseudomonas_E_qingdaonensis_S29_bc29__testmultiplegenomes.RAST.CDS.6004

9. L Proline NAD plus 5 oxidoreductase (R_rxn00929), EC 1.5.1.2
   NAD+ + L-Proline <-> 2 H+ + NADH + 1-Pyrroline-5-carboxylate  (cytosol)
   Genes: Pseudomonas_E_qingdaonensis_S29_bc29__testmultiplegenomes.RAST.CDS.5253 or Pseudomonas_E_qingdaonensis_S29_bc29__testmultiplegenomes.RAST.CDS.5254

10. L Proline NADP plus 5 oxidoreductase (R_rxn00931), EC 1.5.1.2
   NADP+ + L-Proline <-> 2 H+ + NADPH + 1-Pyrroline-5-carboxylate  (cytosol)
   Genes: Pseudomonas_E_qingdaonensis_S29_bc29__testmultiplegenomes.RAST.CDS.5253 or Pseudomonas_E_qingdaonensis_S29_bc29__testmultiplegenomes.RAST.CDS.5254

11. Proline dehydrogenase (R_rxn09188), EC 1.5.99.8
   FAD + L-Proline <-> FADH2 + 1-Pyrroline-5-carboxylate  (cytosol)
   Genes: Pseudomonas_E_qingdaonensis_S29_bc29__testmultiplegenomes.RAST.CDS.4250 or Pseudomonas_E_qingdaonensis_S29_bc29__testmultiplegenomes.RAST.CDS.4252 or Pseudomonas_E_qingdaonensis_S29_bc29__testmultiplegenomes.RAST.CDS.4251 or Pseudomonas_E_qingdaonensis_S29_bc29__testmultiplegenomes.RAST.CDS.4253

12. Carbamoyl phosphate L ornithine carbamoyltransferase (R_rxn01019), EC 2.1.3.3
   Carbamoyl phosphate + Ornithine -> H+ + Phosphate + L-Citrulline  (cytosol)
   Genes: Pseudomonas_E_qingdaonensis_S29_bc29__testmultiplegenomes.RAST.CDS.1 or Pseudomonas_E_qingdaonensis_S29_bc29__testmultiplegenomes.RAST.CDS.3486 or Pseudomonas_E_qingdaonensis_S29_bc29__testmultiplegenomes.RAST.CDS.6291

13. N2 Acetyl L ornithine L glutamate N acetyltransferase (R_rxn01636), EC 2.3.1.35
   L-Glutamate + N2-Acetyl-L-ornithine <-> N-Acetyl-L-glutamate + Ornithine  (cytosol)
   Genes: Pseudomonas_E_qingdaonensis_S29_bc29__testmultiplegenomes.RAST.CDS.6061 or Pseudomonas_E_qingdaonensis_S29_bc29__testmultiplegenomes.RAST.CDS.6062

14. ATP N acetyl L glutamate 5 phosphotransferase (R_rxn01917), EC 2.7.2.8
   ATP + N-Acetyl-L-glutamate <-> ADP + N-Acetyl-L-glutamyl 5-phosphate  (cytosol)
   Genes: Pseudomonas_E_qingdaonensis_S29_bc29__testmultiplegenomes.RAST.CDS.5009

15. N acetyl L glutamate 5 semialdehyde NADP plus 5 oxidoreductase phosphrylating (R_rxn02465), EC 1.2.1.38
   H+ + NADPH + N-Acetyl-L-glutamyl 5-phosphate -> Phosphate + NADP+ + N-Acetyl-L-glutamate 5-semialdehyde  (cytosol)
   Genes: Pseudomonas_E_qingdaonensis_S29_bc29__testmultiplegenomes.RAST.CDS.1325 or Pseudomonas_E_qingdaonensis_S29_bc29__testmultiplegenomes.RAST.CDS.5489 or Pseudomonas_E_qingdaonensis_S29_bc29__testmultiplegenomes.RAST.CDS.5490 or Pseudomonas_E_qingdaonensis_S29_bc29__testmultiplegenomes.RAST.CDS.1326

16. N2 Acetyl L ornithine 2 oxoglutarate aminotransferase (R_rxn01637), EC 2.6.1.11
   2-Oxoglutarate + N2-Acetyl-L-ornithine <-> L-Glutamate + N-Acetyl-L-glutamate 5-semialdehyde  (cytosol)
   Genes: Pseudomonas_E_qingdaonensis_S29_bc29__testmultiplegenomes.RAST.CDS.5408

17. ATP L glutamate 5 phosphotransferase (R_rxn00179), EC 2.7.2.11
   ATP + L-Glutamate -> ADP + L-Glutamate 5-phosphate  (cytosol)
   Genes: Pseudomonas_E_qingdaonensis_S29_bc29__testmultiplegenomes.RAST.CDS.3877

18. L glutamate 5 semialdehyde NADP plus 5 oxidoreductase phosphorylating (R_rxn02373), EC 1.2.1.41
   H+ + NADPH + L-Glutamate 5-phosphate -> Phosphate + NADP+ + L-Glutamate 5-semialdehyde  (cytosol)
   Genes: Pseudomonas_E_qingdaonensis_S29_bc29__testmultiplegenomes.RAST.CDS.5667

19. L Glutamate 5 semialdehyde NAD plus oxidoreductase (R_rxn00183), EC 1.2.1.88, 1.5.1.12
   H2O + NAD+ + L-Glutamate 5-semialdehyde -> 2 H+ + NADH + L-Glutamate  (cytosol)
   Genes: Pseudomonas_E_qingdaonensis_S29_bc29__testmultiplegenomes.RAST.CDS.4253 or Pseudomonas_E_qingdaonensis_S29_bc29__testmultiplegenomes.RAST.CDS.4250 or Pseudomonas_E_qingdaonensis_S29_bc29__testmultiplegenomes.RAST.CDS.4252 or Pseudomonas_E_qingdaonensis_S29_bc29__testmultiplegenomes.RAST.CDS.4251

20. acetyl CoA L glutamate N acetyltransferase (R_rxn00192), EC 2.3.1.1
   L-Glutamate + Acetyl-CoA -> H+ + CoA + N-Acetyl-L-glutamate  (cytosol)
   Genes: (Pseudomonas_E_qingdaonensis_S29_bc29__testmultiplegenomes.RAST.CDS.6062 or Pseudomonas_E_qingdaonensis_S29_bc29__testmultiplegenomes.RAST.CDS.5160 or Pseudomonas_E_qingdaonensis_S29_bc29__testmultiplegenomes.RAST.CDS.6061) or (Pseudomonas_E_qingdaonensis_S29_bc29__testmultiplegenomes.RAST.CDS.5732 or Pseudomonas_E_qingdaonensis_S29_bc29__testmultiplegenomes.RAST.CDS.1328 or Pseudomonas_E_qingdaonensis_S29_bc29__testmultiplegenomes.RAST.CDS.4934 or Pseudomonas_E_qingdaonensis_S29_bc29__testmultiplegenomes.RAST.CDS.3698 or Pseudomonas_E_qingdaonensis_S29_bc29__testmultiplegenomes.RAST.CDS.874 or Pseudomonas_E_qingdaonensis_S29_bc29__testmultiplegenomes.RAST.CDS.1989 or Pseudomonas_E_qingdaonensis_S29_bc29__testmultiplegenomes.RAST.CDS.822 or Pseudomonas_E_qingdaonensis_S29_bc29__testmultiplegenomes.RAST.CDS.1471 or Pseudomonas_E_qingdaonensis_S29_bc29__testmultiplegenomes.RAST.CDS.2330 or Pseudomonas_E_qingdaonensis_S29_bc29__testmultiplegenomes.RAST.CDS.5642 or Pseudomonas_E_qingdaonensis_S29_bc29__testmultiplegenomes.RAST.CDS.728) or Pseudomonas_E_qingdaonensis_S29_bc29__testmultiplegenomes.RAST.CDS.1786

21. N succinyl L glutamate amidohydrolase (R_rxn00291), EC 3.5.1.96
   H2O + N2-Succinyl-L-glutamate <-> L-Glutamate + Succinate  (cytosol)
   Genes: Pseudomonas_E_qingdaonensis_S29_bc29__testmultiplegenomes.RAST.CDS.2919

22. N2 succinyl L ornithine 2 oxoglutarate 5 aminotransferase (R_rxn02944), EC 2.6.1.13, 2.6.1.81
   2-Oxoglutarate + N2-Succinyl-L-ornithine <-> L-Glutamate + N2-Succinyl-L-glutamate 5-semialdehyde  (cytosol)
   Genes: Pseudomonas_E_qingdaonensis_S29_bc29__testmultiplegenomes.RAST.CDS.2926

23. 4 Glutamylaminobutanoate amidohydrolase (R_rxn05128), EC 3.5.1.94
   H2O + Gamma-glutamyl-gamma aminobutyric acid <-> L-Glutamate + 4-Aminobutanoate  (cytosol)
   Genes: Pseudomonas_E_qingdaonensis_S29_bc29__testmultiplegenomes.RAST.CDS.5000 or Pseudomonas_E_qingdaonensis_S29_bc29__testmultiplegenomes.RAST.CDS.4999

24. 4 Guanidinobutanoate amidinohydrolase (R_rxn01462), EC 3.5.3.7
   H2O + 4gubut <-> Urea + 4-Aminobutanoate  (cytosol)
   Genes: Pseudomonas_E_qingdaonensis_S29_bc29__testmultiplegenomes.RAST.CDS.2984

25. N succinyl L glutamate 5 semialdehyde NAD plus oxidoreductase (R_rxn03422), EC 1.2.1.-, 1.2.1.71
   H2O + NAD+ + N2-Succinyl-L-glutamate 5-semialdehyde -> 2 H+ + NADH + N2-Succinyl-L-glutamate  (cytosol)
   Genes: Pseudomonas_E_qingdaonensis_S29_bc29__testmultiplegenomes.RAST.CDS.2923

26. R03314 (R_rxn02374)
   L-Glutamate 5-semialdehyde -> H2O + H+ + 1-Pyrroline-5-carboxylate  (cytosol)
   Genes: unknown gene

27. L arginine carboxy lyase agmatine forming (R_rxn00405), EC 4.1.1.19
   H+ + L-Arginine -> CO2 + Agmatine  (cytosol)
   Genes: Pseudomonas_E_qingdaonensis_S29_bc29__testmultiplegenomes.RAST.CDS.4072 or Pseudomonas_E_qingdaonensis_S29_bc29__testmultiplegenomes.RAST.CDS.4071

28. Agmatine iminohydrolase (R_rxn01029), EC 3.5.3.12
   H2O + Agmatine -> Ammonium + ncptrc  (cytosol)
   Genes: Pseudomonas_E_qingdaonensis_S29_bc29__testmultiplegenomes.RAST.CDS.4453 or Pseudomonas_E_qingdaonensis_S29_bc29__testmultiplegenomes.RAST.CDS.4454

29. N Carbamoylputrescine amidohydrolase (R_rxn00853), EC 3.5.1.53
   H2O + 2 H+ + ncptrc -> CO2 + Ammonium + Putrescine  (cytosol)
   Genes: Pseudomonas_E_qingdaonensis_S29_bc29__testmultiplegenomes.RAST.CDS.4455

30. succinyl CoA L arginine N2 succinyltransferase (R_rxn00601), EC 2.3.1.109
   Succinyl-CoA + L-Arginine -> H+ + CoA + N2-Succinyl-L-arginine  (cytosol)
   Genes: Pseudomonas_E_qingdaonensis_S29_bc29__testmultiplegenomes.RAST.CDS.2925 or Pseudomonas_E_qingdaonensis_S29_bc29__testmultiplegenomes.RAST.CDS.2924

31. N2 succinyl L arginine iminohydrolase decarboxylating (R_rxn02927), EC 2.6.1.69, 3.5.3.23
   2 H2O + 2 H+ + N2-Succinyl-L-arginine -> CO2 + 2 Ammonium + N2-Succinyl-L-ornithine  (cytosol)
   Genes: Pseudomonas_E_qingdaonensis_S29_bc29__testmultiplegenomes.RAST.CDS.2921 or Pseudomonas_E_qingdaonensis_S29_bc29__testmultiplegenomes.RAST.CDS.2922

32. 4 Aminobutyraldehyde NAD plus oxidoreductase (R_rxn01459), EC 1.2.1.3
   H2O + NADP+ + 4-Aminobutanal -> 2 H+ + NADPH + 4-Aminobutanoate  (cytosol)
   Genes: Pseudomonas_E_qingdaonensis_S29_bc29__testmultiplegenomes.RAST.CDS.5649 or Pseudomonas_E_qingdaonensis_S29_bc29__testmultiplegenomes.RAST.CDS.2860 or Pseudomonas_E_qingdaonensis_S29_bc29__testmultiplegenomes.RAST.CDS.2421 or Pseudomonas_E_qingdaonensis_S29_bc29__testmultiplegenomes.RAST.CDS.5025 or Pseudomonas_E_qingdaonensis_S29_bc29__testmultiplegenomes.RAST.CDS.5648 or Pseudomonas_E_qingdaonensis_S29_bc29__testmultiplegenomes.RAST.CDS.5226 or Pseudomonas_E_qingdaonensis_S29_bc29__testmultiplegenomes.RAST.CDS.3241 or Pseudomonas_E_qingdaonensis_S29_bc29__testmultiplegenomes.RAST.CDS.1775 or Pseudomonas_E_qingdaonensis_S29_bc29__testmultiplegenomes.RAST.CDS.5647 or Pseudomonas_E_qingdaonensis_S29_bc29__testmultiplegenomes.RAST.CDS.1011

33. 1 Pyrroline 4 hydroxy 2 carboxylate aminohydrolase decyclizing (R_rxn01635), EC 3.5.4.22
   Ammonium + 2 5 Dioxopentanoate -> H2O + H+ + 1p4h2cbxl  (cytosol)
   Genes: Pseudomonas_E_qingdaonensis_S29_bc29__testmultiplegenomes.RAST.CDS.1024 or Pseudomonas_E_qingdaonensis_S29_bc29__testmultiplegenomes.RAST.CDS.1023

34. 4 aminobutanal NAD plus 1 oxidoreductase (R_rxn01851), EC 1.2.1.-, 1.2.1.19, 1.2.1.3
   H2O + NAD+ + 4-Aminobutanal -> 2 H+ + NADH + 4-Aminobutanoate  (cytosol)
   Genes: (Pseudomonas_E_qingdaonensis_S29_bc29__testmultiplegenomes.RAST.CDS.2421 or Pseudomonas_E_qingdaonensis_S29_bc29__testmultiplegenomes.RAST.CDS.5025 or Pseudomonas_E_qingdaonensis_S29_bc29__testmultiplegenomes.RAST.CDS.5648 or Pseudomonas_E_qingdaonensis_S29_bc29__testmultiplegenomes.RAST.CDS.5649 or Pseudomonas_E_qingdaonensis_S29_bc29__testmultiplegenomes.RAST.CDS.2860 or Pseudomonas_E_qingdaonensis_S29_bc29__testmultiplegenomes.RAST.CDS.1011 or Pseudomonas_E_qingdaonensis_S29_bc29__testmultiplegenomes.RAST.CDS.5226 or Pseudomonas_E_qingdaonensis_S29_bc29__testmultiplegenomes.RAST.CDS.3241 or Pseudomonas_E_qingdaonensis_S29_bc29__testmultiplegenomes.RAST.CDS.1775 or Pseudomonas_E_qingdaonensis_S29_bc29__testmultiplegenomes.RAST.CDS.5647) or (Pseudomonas_E_qingdaonensis_S29_bc29__testmultiplegenomes.RAST.CDS.3436 or Pseudomonas_E_qingdaonensis_S29_bc29__testmultiplegenomes.RAST.CDS.3368 or Pseudomonas_E_qingdaonensis_S29_bc29__testmultiplegenomes.RAST.CDS.3433)

35. D Proline oxygen oxidoreductase (R_rxn02071), EC 1.4.3.3
   O2 + D-Proline -> H+ + Hydrogen peroxide + 1-Pyrroline-2-carboxylate  (cytosol)
   Genes: Pseudomonas_E_qingdaonensis_S29_bc29__testmultiplegenomes.RAST.CDS.1037 or Pseudomonas_E_qingdaonensis_S29_bc29__testmultiplegenomes.RAST.CDS.1038

36. Creatinine iminohydrolase (R_rxn02090), EC 3.5.4.1, 3.5.4.21
   H2O + H+ + Creatinine <-> Ammonium + methhydntn  (cytosol)
   Genes: Pseudomonas_E_qingdaonensis_S29_bc29__testmultiplegenomes.RAST.CDS.1292 or Pseudomonas_E_qingdaonensis_S29_bc29__testmultiplegenomes.RAST.CDS.1433

37. N Methylimidazolidine 2 4 dione amidohydrolase ATP hydrolysing (R_rxn02281), EC 3.5.2.14
   ATP + 2 H2O + methhydntn -> 2 H+ + ADP + Phosphate + ncbmlscn  (cytosol)
   Genes: (Pseudomonas_E_qingdaonensis_S29_bc29__testmultiplegenomes.RAST.CDS.2143 or Pseudomonas_E_qingdaonensis_S29_bc29__testmultiplegenomes.RAST.CDS.2142) or (Pseudomonas_E_qingdaonensis_S29_bc29__testmultiplegenomes.RAST.CDS.2141 or Pseudomonas_E_qingdaonensis_S29_bc29__testmultiplegenomes.RAST.CDS.2140)

38. 4 Guanidinobutanamide amidohydrolase (R_rxn02275), EC 3.5.1.4
   H2O + 4 Guanidinobutanamide -> Ammonium + 4gubut  (cytosol)
   Genes: Pseudomonas_E_qingdaonensis_S29_bc29__testmultiplegenomes.RAST.CDS.5419 or Pseudomonas_E_qingdaonensis_S29_bc29__testmultiplegenomes.RAST.CDS.3601 or Pseudomonas_E_qingdaonensis_S29_bc29__testmultiplegenomes.RAST.CDS.114 or Pseudomonas_E_qingdaonensis_S29_bc29__testmultiplegenomes.RAST.CDS.113

39. trans 4 Hydroxy L proline 2 epimerase (R_rxn02360), EC 5.1.1.8
   Trans 4 Hydroxy L proline <-> 4hpro_D  (cytosol)
   Genes: Pseudomonas_E_qingdaonensis_S29_bc29__testmultiplegenomes.RAST.CDS.1039

40. cis 4 Hydroxy D proline oxygen oxidoreductase deaminating (R_rxn02946), EC 1.4.3.3
   O2 + 4hpro_D -> H+ + Hydrogen peroxide + 1p4h2cbxl  (cytosol)
   Genes: Pseudomonas_E_qingdaonensis_S29_bc29__testmultiplegenomes.RAST.CDS.1037 or Pseudomonas_E_qingdaonensis_S29_bc29__testmultiplegenomes.RAST.CDS.1038